Model Exported from COBRA Toolbox (lzh0321/dMORP-different-pH): Reactions with no subsystem (part 3 of 4)
Organism: an organism or community that the file does not name
845 reactions and 621 genes.

350. usage_prot_A0A8B4BT81
   prot-pool → prot-A0A8B4BT81  (unknownCompartment3)
   Genes: SAMN02745208_01261

351. usage_prot_A0A8B4BT87
   prot-pool → prot-A0A8B4BT87  (unknownCompartment3)
   Genes: SAMN02745208_00242

352. usage_prot_A0A8B4BT93
   prot-pool → prot-A0A8B4BT93  (unknownCompartment3)
   Genes: SAMN02745208_00411

353. usage_prot_A0A8B4BT95
   prot-pool → prot-A0A8B4BT95  (unknownCompartment3)
   Genes: SAMN02745208_01260

354. usage_prot_A0A8B4BT99
   prot-pool → prot-A0A8B4BT99  (unknownCompartment3)
   Genes: SAMN02745208_00253

355. usage_prot_A0A8B4BTB0
   prot-pool → prot-A0A8B4BTB0  (unknownCompartment3)
   Genes: SAMN02745208_00686

356. usage_prot_A0A8B4BTB2
   prot-pool → prot-A0A8B4BTB2  (unknownCompartment3)
   Genes: SAMN02745208_01304

357. usage_prot_A0A8B4BTB9
   prot-pool → prot-A0A8B4BTB9  (unknownCompartment3)
   Genes: SAMN02745208_00699

358. usage_prot_A0A8B4BTC3
   prot-pool → prot-A0A8B4BTC3  (unknownCompartment3)
   Genes: SAMN02745208_01115

359. usage_prot_A0A8B4BTC5
   prot-pool → prot-A0A8B4BTC5  (unknownCompartment3)
   Genes: SAMN02745208_01316

360. usage_prot_A0A8B4BTC6
   prot-pool → prot-A0A8B4BTC6  (unknownCompartment3)
   Genes: SAMN02745208_01470

361. T0010
   Folate [extracellular] + H+ [extracellular] + 0.283355 prot-A0A8B4BTC6 [unknownCompartment3] → Folate [cytoplasm] + H+ [cytoplasm]
   Genes: SAMN02745208_01470

362. usage_prot_A0A8B4BTC7
   prot-pool → prot-A0A8B4BTC7  (unknownCompartment3)
   Genes: SAMN02745208_00709

363. usage_prot_A0A8B4BTD2
   prot-pool → prot-A0A8B4BTD2  (unknownCompartment3)
   Genes: SAMN02745208_01125

364. usage_prot_A0A8B4BTD4
   prot-pool → prot-A0A8B4BTD4  (unknownCompartment3)
   Genes: SAMN02745208_01326

365. usage_prot_A0A8B4BTE2
   prot-pool → prot-A0A8B4BTE2  (unknownCompartment3)
   Genes: SAMN02745208_01135

366. usage_prot_A0A8B4BTE6
   prot-pool → prot-A0A8B4BTE6  (unknownCompartment3)
   Genes: SAMN02745208_01490

367. usage_prot_A0A8B4BTE8
   prot-pool → prot-A0A8B4BTE8  (unknownCompartment3)
   Genes: SAMN02745208_00732

368. usage_prot_A0A8B4BTE9
   prot-pool → prot-A0A8B4BTE9  (unknownCompartment3)
   Genes: SAMN02745208_01324

369. usage_prot_A0A8B4BTF1
   prot-pool → prot-A0A8B4BTF1  (unknownCompartment3)
   Genes: SAMN02745208_01523

370. usage_prot_A0A8B4BTF6
   prot-pool → prot-A0A8B4BTF6  (unknownCompartment3)
   Genes: SAMN02745208_01323

371. usage_prot_A0A8B4BTF9
   prot-pool → prot-A0A8B4BTF9  (unknownCompartment3)
   Genes: SAMN02745208_01350

372. usage_prot_A0A8B4BTG5
   prot-pool → prot-A0A8B4BTG5  (unknownCompartment3)
   Genes: SAMN02745208_01500

373. usage_prot_A0A8B4BTG6
   prot-pool → prot-A0A8B4BTG6  (unknownCompartment3)
   Genes: SAMN02745208_00337

374. usage_prot_A0A8B4BTG7
   prot-pool → prot-A0A8B4BTG7  (unknownCompartment3)
   Genes: SAMN02745208_01348

375. usage_prot_A0A8B4BTH8
   prot-pool → prot-A0A8B4BTH8  (unknownCompartment3)
   Genes: SAMN02745208_01178

376. usage_prot_A0A8B4BTI0
   prot-pool → prot-A0A8B4BTI0  (unknownCompartment3)
   Genes: SAMN02745208_01371

377. usage_prot_A0A8B4BTI3
   prot-pool → prot-A0A8B4BTI3  (unknownCompartment3)
   Genes: SAMN02745208_01511

378. usage_prot_A0A8B4BTI5
   prot-pool → prot-A0A8B4BTI5  (unknownCompartment3)
   Genes: SAMN02745208_01369

379. usage_prot_A0A8B4BTI6
   prot-pool → prot-A0A8B4BTI6  (unknownCompartment3)
   Genes: SAMN02745208_01368

380. usage_prot_A0A8B4BTM1
   prot-pool → prot-A0A8B4BTM1  (unknownCompartment3)
   Genes: SAMN02745208_01229

381. usage_prot_A0A8B4BTM6
   prot-pool → prot-A0A8B4BTM6  (unknownCompartment3)
   Genes: SAMN02745208_01541

382. usage_prot_A0A8B4BTM9
   prot-pool → prot-A0A8B4BTM9  (unknownCompartment3)
   Genes: SAMN02745208_01410

383. usage_prot_A0A8B4BTN1
   prot-pool → prot-A0A8B4BTN1  (unknownCompartment3)
   Genes: SAMN02745208_01239

384. usage_prot_A0A8B4BTN2
   prot-pool → prot-A0A8B4BTN2  (unknownCompartment3)
   Genes: SAMN02745208_01420

385. usage_prot_A0A8B4BTN5
   prot-pool → prot-A0A8B4BTN5  (unknownCompartment3)
   Genes: SAMN02745208_00621

386. usage_prot_A0A8B4BTN8
   prot-pool → prot-A0A8B4BTN8  (unknownCompartment3)
   Genes: SAMN02745208_01606

387. usage_prot_A0A8B4BTP0
   prot-pool → prot-A0A8B4BTP0  (unknownCompartment3)
   Genes: SAMN02745208_00844

388. usage_prot_A0A8B4BTP6
   prot-pool → prot-A0A8B4BTP6  (unknownCompartment3)
   Genes: SAMN02745208_01563

389. usage_prot_A0A8B4BTQ4
   prot-pool → prot-A0A8B4BTQ4  (unknownCompartment3)
   Genes: SAMN02745208_00428

390. usage_prot_A0A8B4BTQ7
   prot-pool → prot-A0A8B4BTQ7  (unknownCompartment3)
   Genes: SAMN02745208_00641

391. usage_prot_A0A8B4BTQ8
   prot-pool → prot-A0A8B4BTQ8  (unknownCompartment3)
   Genes: SAMN02745208_01452

392. usage_prot_A0A8B4BTQ9
   prot-pool → prot-A0A8B4BTQ9  (unknownCompartment3)
   Genes: SAMN02745208_01627

393. usage_prot_A0A8B4BTR1
   prot-pool → prot-A0A8B4BTR1  (unknownCompartment3)
   Genes: SAMN02745208_00874

394. usage_prot_A0A8B4BTR3
   prot-pool → prot-A0A8B4BTR3  (unknownCompartment3)
   Genes: SAMN02745208_01455

395. usage_prot_A0A8B4BTR4
   prot-pool → prot-A0A8B4BTR4  (unknownCompartment3)
   Genes: SAMN02745208_00438

396. usage_prot_A0A8B4BTR5
   prot-pool → prot-A0A8B4BTR5  (unknownCompartment3)
   Genes: SAMN02745208_01573

397. usage_prot_A0A8B4BTS2
   prot-pool → prot-A0A8B4BTS2  (unknownCompartment3)
   Genes: SAMN02745208_00448

398. usage_prot_A0A8B4BTS3
   prot-pool → prot-A0A8B4BTS3  (unknownCompartment3)
   Genes: SAMN02745208_00896

399. usage_prot_A0A8B4BTT0
   prot-pool → prot-A0A8B4BTT0  (unknownCompartment3)
   Genes: SAMN02745208_01637

400. usage_prot_A0A8B4BTT4
   prot-pool → prot-A0A8B4BTT4  (unknownCompartment3)
   Genes: SAMN02745208_00613

401. usage_prot_A0A8B4BTU3
   prot-pool → prot-A0A8B4BTU3  (unknownCompartment3)
   Genes: SAMN02745208_00672

402. usage_prot_A0A8B4BTV5
   prot-pool → prot-A0A8B4BTV5  (unknownCompartment3)
   Genes: SAMN02745208_01325

403. usage_prot_A0A8B4BTV6
   prot-pool → prot-A0A8B4BTV6  (unknownCompartment3)
   Genes: SAMN02745208_01604

404. usage_prot_A0A8B4BTV9
   prot-pool → prot-A0A8B4BTV9  (unknownCompartment3)
   Genes: SAMN02745208_00643

405. usage_prot_A0A8B4BTW1
   prot-pool → prot-A0A8B4BTW1  (unknownCompartment3)
   Genes: SAMN02745208_01508

406. usage_prot_A0A8B4BTW3
   prot-pool → prot-A0A8B4BTW3  (unknownCompartment3)
   Genes: SAMN02745208_01495

407. usage_prot_A0A8B4BTW7
   prot-pool → prot-A0A8B4BTW7  (unknownCompartment3)
   Genes: SAMN02745208_00705

408. usage_prot_A0A8B4BTW8
   prot-pool → prot-A0A8B4BTW8  (unknownCompartment3)
   Genes: SAMN02745208_00653

409. T0031
   H+ [extracellular] + Thiamin [extracellular] + 0.124104 prot-A0A8B4BTW8 [unknownCompartment3] → H+ [cytoplasm] + Thiamin [cytoplasm]
   Genes: SAMN02745208_00653

410. T0031 (reversible) (T0031_REV)
   H+ [cytoplasm] + Thiamin [cytoplasm] + 0.124104 prot-A0A8B4BTW8 [unknownCompartment3] → H+ [extracellular] + Thiamin [extracellular]
   Genes: SAMN02745208_00653

411. usage_prot_A0A8B4BTX3
   prot-pool → prot-A0A8B4BTX3  (unknownCompartment3)
   Genes: SAMN02745208_01615

412. usage_prot_A0A8B4BTX7
   prot-pool → prot-A0A8B4BTX7  (unknownCompartment3)
   Genes: SAMN02745208_01516

413. usage_prot_A0A8B4BTX8
   prot-pool → prot-A0A8B4BTX8  (unknownCompartment3)
   Genes: SAMN02745208_00664

414. usage_prot_A0A8B4BTY1
   prot-pool → prot-A0A8B4BTY1  (unknownCompartment3)
   Genes: SAMN02745208_00509

415. usage_prot_A0A8B4BTY6
   prot-pool → prot-A0A8B4BTY6  (unknownCompartment3)
   Genes: SAMN02745208_01526

416. usage_prot_A0A8B4BTZ0
   prot-pool → prot-A0A8B4BTZ0  (unknownCompartment3)
   Genes: SAMN02745208_00987

417. usage_prot_A0A8B4BTZ1
   prot-pool → prot-A0A8B4BTZ1  (unknownCompartment3)
   Genes: SAMN02745208_00674

418. usage_prot_A0A8B4BTZ5
   prot-pool → prot-A0A8B4BTZ5  (unknownCompartment3)
   Genes: SAMN02745208_01370

419. usage_prot_A0A8B4BU03
   prot-pool → prot-A0A8B4BU03  (unknownCompartment3)
   Genes: SAMN02745208_01635

420. usage_prot_A0A8B4BU05
   prot-pool → prot-A0A8B4BU05  (unknownCompartment3)
   Genes: SAMN02745208_00539

421. usage_prot_A0A8B4BU14
   prot-pool → prot-A0A8B4BU14  (unknownCompartment3)
   Genes: SAMN02745208_01559

422. usage_prot_A0A8B4BU15
   prot-pool → prot-A0A8B4BU15  (unknownCompartment3)
   Genes: SAMN02745208_00549

423. T0039
   ATP [cytoplasm] + H2O [cytoplasm] + L-Arabinose [extracellular] + 0.235849 prot-A0A8B4BU15 [unknownCompartment3] → ADP [cytoplasm] + L-Arabinose [cytoplasm] + Phosphate [cytoplasm]
   Genes: SAMN02745208_00549

424. T0019 (reversible) (T0019_REV)
   H+ [cytoplasm] + L-Arabinose [cytoplasm] → H+ [extracellular] + L-Arabinose [extracellular]

425. T0019
   H+ [extracellular] + L-Arabinose [extracellular] → H+ [cytoplasm] + L-Arabinose [cytoplasm]

426. usage_prot_A0A8B4BU16
   prot-pool → prot-A0A8B4BU16  (unknownCompartment3)
   Genes: SAMN02745208_00758

427. usage_prot_A0A8B4BU23
   prot-pool → prot-A0A8B4BU23  (unknownCompartment3)
   Genes: SAMN02745208_00707

428. usage_prot_A0A8B4BU27
   prot-pool → prot-A0A8B4BU27  (unknownCompartment3)
   Genes: SAMN02745208_01570

429. usage_prot_A0A8B4BU31
   prot-pool → prot-A0A8B4BU31  (unknownCompartment3)
   Genes: SAMN02745208_01029

430. usage_prot_A0A8B4BU37
   prot-pool → prot-A0A8B4BU37  (unknownCompartment3)
   Genes: SAMN02745208_01422

431. usage_prot_A0A8B4BU40
   prot-pool → prot-A0A8B4BU40  (unknownCompartment3)
   Genes: SAMN02745208_01742

432. T0007
   Citrate [extracellular] + H+ [extracellular] + 0.286086 prot-A0A8B4BU40 [unknownCompartment3] → Citrate [cytoplasm] + H+ [cytoplasm]
   Genes: SAMN02745208_01742

433. T0007 (reversible) (T0007_REV)
   Citrate [cytoplasm] + H+ [cytoplasm] + 0.286086 prot-A0A8B4BU40 [unknownCompartment3] → Citrate [extracellular] + H+ [extracellular]
   Genes: SAMN02745208_01742

434. usage_prot_A0A8B4BU51
   prot-pool → prot-A0A8B4BU51  (unknownCompartment3)
   Genes: SAMN02745208_01608

435. usage_prot_A0A8B4BU69
   prot-pool → prot-A0A8B4BU69  (unknownCompartment3)
   Genes: SAMN02745208_01609

436. usage_prot_A0A8B4BU78
   prot-pool → prot-A0A8B4BU78  (unknownCompartment3)
   Genes: SAMN02745208_01639

437. usage_prot_A0A8B4BU80
   prot-pool → prot-A0A8B4BU80  (unknownCompartment3)
   Genes: SAMN02745208_01710

438. usage_prot_A0A8B4BU90
   prot-pool → prot-A0A8B4BU90  (unknownCompartment3)
   Genes: SAMN02745208_01642

439. usage_prot_A0A8B4BU97
   prot-pool → prot-A0A8B4BU97  (unknownCompartment3)
   Genes: SAMN02745208_00800

440. usage_prot_A0A8B4BU99
   prot-pool → prot-A0A8B4BU99  (unknownCompartment3)
   Genes: SAMN02745208_01797

441. usage_prot_A0A8B4BUA5
   prot-pool → prot-A0A8B4BUA5  (unknownCompartment3)
   Genes: SAMN02745208_00810

442. usage_prot_A0A8B4BUA6
   prot-pool → prot-A0A8B4BUA6  (unknownCompartment3)
   Genes: SAMN02745208_01632

443. usage_prot_A0A8B4BUA8
   prot-pool → prot-A0A8B4BUA8  (unknownCompartment3)
   Genes: SAMN02745208_01807

444. usage_prot_A0A8B4BUB0
   prot-pool → prot-A0A8B4BUB0  (unknownCompartment3)
   Genes: SAMN02745208_00620

445. usage_prot_A0A8B4BUB9
   prot-pool → prot-A0A8B4BUB9  (unknownCompartment3)
   Genes: SAMN02745208_01496

446. usage_prot_A0A8B4BUC1
   prot-pool → prot-A0A8B4BUC1  (unknownCompartment3)
   Genes: SAMN02745208_00881

447. usage_prot_A0A8B4BUC3
   prot-pool → prot-A0A8B4BUC3  (unknownCompartment3)
   Genes: SAMN02745208_00640

448. usage_prot_A0A8B4BUC7
   prot-pool → prot-A0A8B4BUC7  (unknownCompartment3)
   Genes: SAMN02745208_01761

449. usage_prot_A0A8B4BUC8
   prot-pool → prot-A0A8B4BUC8  (unknownCompartment3)
   Genes: SAMN02745208_01828

450. usage_prot_A0A8B4BUC9
   prot-pool → prot-A0A8B4BUC9  (unknownCompartment3)
   Genes: SAMN02745208_01507

451. usage_prot_A0A8B4BUD1
   prot-pool → prot-A0A8B4BUD1  (unknownCompartment3)
   Genes: SAMN02745208_01154

452. usage_prot_A0A8B4BUE0
   prot-pool → prot-A0A8B4BUE0  (unknownCompartment3)
   Genes: SAMN02745208_01838

453. usage_prot_A0A8B4BUE2
   prot-pool → prot-A0A8B4BUE2  (unknownCompartment3)
   Genes: SAMN02745208_00902

454. usage_prot_A0A8B4BUE9
   prot-pool → prot-A0A8B4BUE9  (unknownCompartment3)
   Genes: SAMN02745208_01175

455. usage_prot_A0A8B4BUF3
   prot-pool → prot-A0A8B4BUF3  (unknownCompartment3)
   Genes: SAMN02745208_00912

456. usage_prot_A0A8B4BUG1
   prot-pool → prot-A0A8B4BUG1  (unknownCompartment3)
   Genes: SAMN02745208_00922

457. T0021
   H+ [extracellular] + L-Inositol [extracellular] + 0.323054 prot-A0A8B4BUG1 [unknownCompartment3] → H+ [cytoplasm] + L-Inositol [cytoplasm]
   Genes: SAMN02745208_00922

458. T0021 (reversible) (T0021_REV)
   H+ [cytoplasm] + L-Inositol [cytoplasm] + 0.323054 prot-A0A8B4BUG1 [unknownCompartment3] → H+ [extracellular] + L-Inositol [extracellular]
   Genes: SAMN02745208_00922

459. usage_prot_A0A8B4BUH4
   prot-pool → prot-A0A8B4BUH4  (unknownCompartment3)
   Genes: SAMN02745208_01754

460. T0043
   ATP [cytoplasm] + H2O [cytoplasm] + Putrescine [extracellular] + 0.173581 prot-A0A8B4BUH4 [unknownCompartment3] + 0.173448 prot-A0A8B4BUL5 [unknownCompartment3] + 0.24168 prot-A0A8B4BV31 [unknownCompartment3] + 0.231649 prot-A0A8B4BVS9 [unknownCompartment3] → ADP [cytoplasm] + Phosphate [cytoplasm] + Putrescine [cytoplasm]
   Genes: SAMN02745208_01756 and SAMN02745208_01754 and SAMN02745208_01755 and SAMN02745208_01753

461. usage_prot_A0A8B4BUH9
   prot-pool → prot-A0A8B4BUH9  (unknownCompartment3)
   Genes: SAMN02745208_01805

462. usage_prot_A0A8B4BUI1
   prot-pool → prot-A0A8B4BUI1  (unknownCompartment3)
   Genes: SAMN02745208_00704

463. usage_prot_A0A8B4BUJ7
   prot-pool → prot-A0A8B4BUJ7  (unknownCompartment3)
   Genes: SAMN02745208_01890

464. usage_prot_A0A8B4BUJ9
   prot-pool → prot-A0A8B4BUJ9  (unknownCompartment3)
   Genes: SAMN02745208_01717

465. usage_prot_A0A8B4BUK0
   prot-pool → prot-A0A8B4BUK0  (unknownCompartment3)
   Genes: SAMN02745208_01776

466. usage_prot_A0A8B4BUK3
   prot-pool → prot-A0A8B4BUK3  (unknownCompartment3)
   Genes: SAMN02745208_01745

467. T0057
   NH3 [extracellular] + 0.254898 prot-A0A8B4BUK3 [unknownCompartment3] → NH3 [cytoplasm]
   Genes: SAMN02745208_01745

468. T0057 (reversible) (T0057_REV)
   NH3 [cytoplasm] + 0.254898 prot-A0A8B4BUK3 [unknownCompartment3] → NH3 [extracellular]
   Genes: SAMN02745208_01745

469. usage_prot_A0A8B4BUK4
   prot-pool → prot-A0A8B4BUK4  (unknownCompartment3)
   Genes: SAMN02745208_00934

470. usage_prot_A0A8B4BUL2
   prot-pool → prot-A0A8B4BUL2  (unknownCompartment3)
   Genes: SAMN02745208_01589

471. usage_prot_A0A8B4BUL3
   prot-pool → prot-A0A8B4BUL3  (unknownCompartment3)
   Genes: SAMN02745208_00983

472. usage_prot_A0A8B4BUL5
   prot-pool → prot-A0A8B4BUL5  (unknownCompartment3)
   Genes: SAMN02745208_01755

473. usage_prot_A0A8B4BUM2
   prot-pool → prot-A0A8B4BUM2  (unknownCompartment3)
   Genes: SAMN02745208_00993

474. usage_prot_A0A8B4BUM4
   prot-pool → prot-A0A8B4BUM4  (unknownCompartment3)
   Genes: SAMN02745208_01747

475. usage_prot_A0A8B4BUM6
   prot-pool → prot-A0A8B4BUM6  (unknownCompartment3)
   Genes: SAMN02745208_01810

476. usage_prot_A0A8B4BUN0
   prot-pool → prot-A0A8B4BUN0  (unknownCompartment3)
   Genes: SAMN02745208_01766

477. usage_prot_A0A8B4BUP6
   prot-pool → prot-A0A8B4BUP6  (unknownCompartment3)
   Genes: SAMN02745208_01768

478. usage_prot_A0A8B4BUP7
   prot-pool → prot-A0A8B4BUP7  (unknownCompartment3)
   Genes: SAMN02745208_00985

479. usage_prot_A0A8B4BUQ2
   prot-pool → prot-A0A8B4BUQ2  (unknownCompartment3)
   Genes: SAMN02745208_01878

480. usage_prot_A0A8B4BUQ3
   prot-pool → prot-A0A8B4BUQ3  (unknownCompartment3)
   Genes: SAMN02745208_01025

481. usage_prot_A0A8B4BUQ4
   prot-pool → prot-A0A8B4BUQ4  (unknownCompartment3)
   Genes: SAMN02745208_00767

482. usage_prot_A0A8B4BUQ6
   prot-pool → prot-A0A8B4BUQ6  (unknownCompartment3)
   Genes: SAMN02745208_01952

483. usage_prot_A0A8B4BUR3
   prot-pool → prot-A0A8B4BUR3  (unknownCompartment3)
   Genes: SAMN02745208_01861

484. usage_prot_A0A8B4BUR6
   prot-pool → prot-A0A8B4BUR6  (unknownCompartment3)
   Genes: SAMN02745208_00777

485. usage_prot_A0A8B4BUS2
   prot-pool → prot-A0A8B4BUS2  (unknownCompartment3)
   Genes: SAMN02745208_01322

486. usage_prot_A0A8B4BUS8
   prot-pool → prot-A0A8B4BUS8  (unknownCompartment3)
   Genes: SAMN02745208_00787

487. usage_prot_A0A8B4BUT8
   prot-pool → prot-A0A8B4BUT8  (unknownCompartment3)
   Genes: SAMN02745208_01345

488. usage_prot_A0A8B4BUU5
   prot-pool → prot-A0A8B4BUU5  (unknownCompartment3)
   Genes: SAMN02745208_01356

489. usage_prot_A0A8B4BUV3
   prot-pool → prot-A0A8B4BUV3  (unknownCompartment3)
   Genes: SAMN02745208_02002

490. usage_prot_A0A8B4BUV5
   prot-pool → prot-A0A8B4BUV5  (unknownCompartment3)
   Genes: SAMN02745208_01078

491. T0059
   H+ [cytoplasm] + Phosphate [cytoplasm] + 0.205357 prot-A0A8B4BUV5 [unknownCompartment3] → H+ [extracellular] + Phosphate [extracellular]
   Genes: SAMN02745208_01078

492. T0067
   H+ [cytoplasm] + PPi [cytoplasm] + 0.205357 prot-A0A8B4BUV5 [unknownCompartment3] → H+ [extracellular] + PPi [extracellular]
   Genes: SAMN02745208_01078

493. usage_prot_A0A8B4BUV7
   prot-pool → prot-A0A8B4BUV7  (unknownCompartment3)
   Genes: SAMN02745208_01912

494. usage_prot_A0A8B4BUV8
   prot-pool → prot-A0A8B4BUV8  (unknownCompartment3)
   Genes: SAMN02745208_01843

495. usage_prot_A0A8B4BUW0
   prot-pool → prot-A0A8B4BUW0  (unknownCompartment3)
   Genes: SAMN02745208_01908

496. usage_prot_A0A8B4BUW2
   prot-pool → prot-A0A8B4BUW2  (unknownCompartment3)
   Genes: SAMN02745208_01841

497. usage_prot_A0A8B4BUW4
   prot-pool → prot-A0A8B4BUW4  (unknownCompartment3)
   Genes: SAMN02745208_01377

498. T0030
   H+ [extracellular] + riboflavin [extracellular] + 0.122053 prot-A0A8B4BUW4 [unknownCompartment3] → H+ [cytoplasm] + riboflavin [cytoplasm]
   Genes: SAMN02745208_01377

499. T0030 (reversible) (T0030_REV)
   H+ [cytoplasm] + riboflavin [cytoplasm] + 0.122053 prot-A0A8B4BUW4 [unknownCompartment3] → H+ [extracellular] + riboflavin [extracellular]
   Genes: SAMN02745208_01377

500. usage_prot_A0A8B4BUX4
   prot-pool → prot-A0A8B4BUX4  (unknownCompartment3)
   Genes: SAMN02745208_01851

501. usage_prot_A0A8B4BUX5
   prot-pool → prot-A0A8B4BUX5  (unknownCompartment3)
   Genes: SAMN02745208_01696

502. usage_prot_A0A8B4BUY0
   prot-pool → prot-A0A8B4BUY0  (unknownCompartment3)
   Genes: SAMN02745208_02022

503. usage_prot_A0A8B4BUY3
   prot-pool → prot-A0A8B4BUY3  (unknownCompartment3)
   Genes: SAMN02745208_01090

504. usage_prot_A0A8B4BUY4
   prot-pool → prot-A0A8B4BUY4  (unknownCompartment3)
   Genes: SAMN02745208_01862

505. usage_prot_A0A8B4BUZ3
   prot-pool → prot-A0A8B4BUZ3  (unknownCompartment3)
   Genes: SAMN02745208_01408

506. usage_prot_A0A8B4BUZ6
   prot-pool → prot-A0A8B4BUZ6  (unknownCompartment3)
   Genes: SAMN02745208_02032

507. usage_prot_A0A8B4BUZ8
   prot-pool → prot-A0A8B4BUZ8  (unknownCompartment3)
   Genes: SAMN02745208_01885

508. usage_prot_A0A8B4BV00
   prot-pool → prot-A0A8B4BV00  (unknownCompartment3)
   Genes: SAMN02745208_01954

509. usage_prot_A0A8B4BV02
   prot-pool → prot-A0A8B4BV02  (unknownCompartment3)
   Genes: SAMN02745208_01418

510. usage_prot_A0A8B4BV19
   prot-pool → prot-A0A8B4BV19  (unknownCompartment3)
   Genes: SAMN02745208_01440

511. usage_prot_A0A8B4BV23
   prot-pool → prot-A0A8B4BV23  (unknownCompartment3)
   Genes: SAMN02745208_02054

512. usage_prot_A0A8B4BV24
   prot-pool → prot-A0A8B4BV24  (unknownCompartment3)
   Genes: SAMN02745208_01746

513. usage_prot_A0A8B4BV28
   prot-pool → prot-A0A8B4BV28  (unknownCompartment3)
   Genes: SAMN02745208_01451

514. usage_prot_A0A8B4BV29
   prot-pool → prot-A0A8B4BV29  (unknownCompartment3)
   Genes: SAMN02745208_01927

515. usage_prot_A0A8B4BV30
   prot-pool → prot-A0A8B4BV30  (unknownCompartment3)
   Genes: SAMN02745208_01914

516. T0051 (T0051_EXP_1)
   H+ [extracellular] + L-Glutamate [extracellular] + 0.267234 prot-A0A8B4BV30 [unknownCompartment3] → H+ [cytoplasm] + L-Glutamate [cytoplasm]
   Genes: SAMN02745208_01914

517. T0051 (reversible) (T0051_REV_EXP_1)
   H+ [cytoplasm] + L-Glutamate [cytoplasm] + 0.267234 prot-A0A8B4BV30 [unknownCompartment3] → H+ [extracellular] + L-Glutamate [extracellular]
   Genes: SAMN02745208_01914

518. T0051 (T0051_EXP_2)
   H+ [extracellular] + L-Glutamate [extracellular] + 0.257974 prot-A0A8B4BY85 [unknownCompartment3] → H+ [cytoplasm] + L-Glutamate [cytoplasm]
   Genes: SAMN02745208_02826

519. T0051 (reversible) (T0051_REV_EXP_2)
   H+ [cytoplasm] + L-Glutamate [cytoplasm] + 0.257974 prot-A0A8B4BY85 [unknownCompartment3] → H+ [extracellular] + L-Glutamate [extracellular]
   Genes: SAMN02745208_02826

520. usage_prot_A0A8B4BV31
   prot-pool → prot-A0A8B4BV31  (unknownCompartment3)
   Genes: SAMN02745208_01756

521. usage_prot_A0A8B4BV33
   prot-pool → prot-A0A8B4BV33  (unknownCompartment3)
   Genes: SAMN02745208_01171

522. usage_prot_A0A8B4BV40
   prot-pool → prot-A0A8B4BV40  (unknownCompartment3)
   Genes: SAMN02745208_01925

523. usage_prot_A0A8B4BV43
   prot-pool → prot-A0A8B4BV43  (unknownCompartment3)
   Genes: SAMN02745208_00901

524. usage_prot_A0A8B4BV45
   prot-pool → prot-A0A8B4BV45  (unknownCompartment3)
   Genes: SAMN02745208_01947

525. usage_prot_A0A8B4BV46
   prot-pool → prot-A0A8B4BV46  (unknownCompartment3)
   Genes: SAMN02745208_02004

526. usage_prot_A0A8B4BV48
   prot-pool → prot-A0A8B4BV48  (unknownCompartment3)
   Genes: SAMN02745208_01767

527. usage_prot_A0A8B4BV49
   prot-pool → prot-A0A8B4BV49  (unknownCompartment3)
   Genes: SAMN02745208_00911

528. usage_prot_A0A8B4BV52
   prot-pool → prot-A0A8B4BV52  (unknownCompartment3)
   Genes: SAMN02745208_01173

529. usage_prot_A0A8B4BV53
   prot-pool → prot-A0A8B4BV53  (unknownCompartment3)
   Genes: SAMN02745208_02014

530. usage_prot_A0A8B4BV54
   prot-pool → prot-A0A8B4BV54  (unknownCompartment3)
   Genes: SAMN02745208_02084

531. usage_prot_A0A8B4BV57
   prot-pool → prot-A0A8B4BV57  (unknownCompartment3)
   Genes: SAMN02745208_01778

532. usage_prot_A0A8B4BV69
   prot-pool → prot-A0A8B4BV69  (unknownCompartment3)
   Genes: SAMN02745208_01967

533. usage_prot_A0A8B4BV71
   prot-pool → prot-A0A8B4BV71  (unknownCompartment3)
   Genes: SAMN02745208_02034

534. T0041
   ATP [cytoplasm] + H2O [cytoplasm] + L-Methionine [extracellular] + 0.177199 prot-A0A8B4BV71 [unknownCompartment3] + 0.139454 prot-A0A8B4BVG1 [unknownCompartment3] + 0.221675 prot-A0A8B4BVU1 [unknownCompartment3] → ADP [cytoplasm] + L-Methionine [cytoplasm] + Phosphate [cytoplasm]
   Genes: SAMN02745208_02034 and SAMN02745208_02035 and SAMN02745208_02036

535. T0073
   H+ [cytoplasm] + L-Methionine [cytoplasm] → H+ [extracellular] + L-Methionine [extracellular]

536. usage_prot_A0A8B4BV72
   prot-pool → prot-A0A8B4BV72  (unknownCompartment3)
   Genes: SAMN02745208_01212

537. usage_prot_A0A8B4BV79
   prot-pool → prot-A0A8B4BV79  (unknownCompartment3)
   Genes: SAMN02745208_01977

538. usage_prot_A0A8B4BV84
   prot-pool → prot-A0A8B4BV84  (unknownCompartment3)
   Genes: SAMN02745208_02116

539. usage_prot_A0A8B4BV85
   prot-pool → prot-A0A8B4BV85  (unknownCompartment3)
   Genes: SAMN02745208_01214

540. usage_prot_A0A8B4BV99
   prot-pool → prot-A0A8B4BV99  (unknownCompartment3)
   Genes: SAMN02745208_01997

541. usage_prot_A0A8B4BVA0
   prot-pool → prot-A0A8B4BVA0  (unknownCompartment3)
   Genes: SAMN02745208_01243

542. usage_prot_A0A8B4BVA2
   prot-pool → prot-A0A8B4BVA2  (unknownCompartment3)
   Genes: SAMN02745208_01832

543. usage_prot_A0A8B4BVA6
   prot-pool → prot-A0A8B4BVA6  (unknownCompartment3)
   Genes: SAMN02745208_02076

544. usage_prot_A0A8B4BVA7
   prot-pool → prot-A0A8B4BVA7  (unknownCompartment3)
   Genes: SAMN02745208_02007

545. usage_prot_A0A8B4BVB0
   prot-pool → prot-A0A8B4BVB0  (unknownCompartment3)
   Genes: SAMN02745208_02010

546. usage_prot_A0A8B4BVB2
   prot-pool → prot-A0A8B4BVB2  (unknownCompartment3)
   Genes: SAMN02745208_02147

547. usage_prot_A0A8B4BVC0
   prot-pool → prot-A0A8B4BVC0  (unknownCompartment3)
   Genes: SAMN02745208_02005

548. usage_prot_A0A8B4BVD2
   prot-pool → prot-A0A8B4BVD2  (unknownCompartment3)
   Genes: SAMN02745208_02108

549. usage_prot_A0A8B4BVD6
   prot-pool → prot-A0A8B4BVD6  (unknownCompartment3)
   Genes: SAMN02745208_02049

550. usage_prot_A0A8B4BVD9
   prot-pool → prot-A0A8B4BVD9  (unknownCompartment3)
   Genes: SAMN02745208_01863

551. usage_prot_A0A8B4BVE1
   prot-pool → prot-A0A8B4BVE1  (unknownCompartment3)
   Genes: SAMN02745208_00992

552. usage_prot_A0A8B4BVE4
   prot-pool → prot-A0A8B4BVE4  (unknownCompartment3)
   Genes: SAMN02745208_01874

553. usage_prot_A0A8B4BVE7
   prot-pool → prot-A0A8B4BVE7  (unknownCompartment3)
   Genes: SAMN02745208_02128

554. usage_prot_A0A8B4BVF2
   prot-pool → prot-A0A8B4BVF2  (unknownCompartment3)
   Genes: SAMN02745208_01003

555. usage_prot_A0A8B4BVF3
   prot-pool → prot-A0A8B4BVF3  (unknownCompartment3)
   Genes: SAMN02745208_01884

556. usage_prot_A0A8B4BVF5
   prot-pool → prot-A0A8B4BVF5  (unknownCompartment3)
   Genes: SAMN02745208_01607

557. usage_prot_A0A8B4BVF8
   prot-pool → prot-A0A8B4BVF8  (unknownCompartment3)
   Genes: SAMN02745208_01298

558. usage_prot_A0A8B4BVG1
   prot-pool → prot-A0A8B4BVG1  (unknownCompartment3)
   Genes: SAMN02745208_02035

559. usage_prot_A0A8B4BVG8
   prot-pool → prot-A0A8B4BVG8  (unknownCompartment3)
   Genes: SAMN02745208_01628

560. usage_prot_A0A8B4BVG9
   prot-pool → prot-A0A8B4BVG9  (unknownCompartment3)
   Genes: SAMN02745208_02202

561. usage_prot_A0A8B4BVH0
   prot-pool → prot-A0A8B4BVH0  (unknownCompartment3)
   Genes: SAMN02745208_01318

562. usage_prot_A0A8B4BVH5
   prot-pool → prot-A0A8B4BVH5  (unknownCompartment3)
   Genes: SAMN02745208_01328

563. usage_prot_A0A8B4BVH6
   prot-pool → prot-A0A8B4BVH6  (unknownCompartment3)
   Genes: SAMN02745208_01638

564. usage_prot_A0A8B4BVH7
   prot-pool → prot-A0A8B4BVH7  (unknownCompartment3)
   Genes: SAMN02745208_01320

565. usage_prot_A0A8B4BVH8
   prot-pool → prot-A0A8B4BVH8  (unknownCompartment3)
   Genes: SAMN02745208_02161

566. usage_prot_A0A8B4BVI2
   prot-pool → prot-A0A8B4BVI2  (unknownCompartment3)
   Genes: SAMN02745208_01915

567. usage_prot_A0A8B4BVI3
   prot-pool → prot-A0A8B4BVI3  (unknownCompartment3)
   Genes: SAMN02745208_02072

568. usage_prot_A0A8B4BVI7
   prot-pool → prot-A0A8B4BVI7  (unknownCompartment3)
   Genes: SAMN02745208_02171

569. usage_prot_A0A8B4BVJ0
   prot-pool → prot-A0A8B4BVJ0  (unknownCompartment3)
   Genes: SAMN02745208_02223

570. usage_prot_A0A8B4BVJ2
   prot-pool → prot-A0A8B4BVJ2  (unknownCompartment3)
   Genes: SAMN02745208_02082

571. usage_prot_A0A8B4BVJ4
   prot-pool → prot-A0A8B4BVJ4  (unknownCompartment3)
   Genes: SAMN02745208_02067

572. usage_prot_A0A8B4BVK0
   prot-pool → prot-A0A8B4BVK0  (unknownCompartment3)
   Genes: SAMN02745208_02233

573. usage_prot_A0A8B4BVK4
   prot-pool → prot-A0A8B4BVK4  (unknownCompartment3)
   Genes: SAMN02745208_02111

574. usage_prot_A0A8B4BVK7
   prot-pool → prot-A0A8B4BVK7  (unknownCompartment3)
   Genes: SAMN02745208_01354

575. usage_prot_A0A8B4BVL7
   prot-pool → prot-A0A8B4BVL7  (unknownCompartment3)
   Genes: SAMN02745208_01365

576. usage_prot_A0A8B4BVM4
   prot-pool → prot-A0A8B4BVM4  (unknownCompartment3)
   Genes: SAMN02745208_02215

577. usage_prot_A0A8B4BVM9
   prot-pool → prot-A0A8B4BVM9  (unknownCompartment3)
   Genes: SAMN02745208_01966

578. usage_prot_A0A8B4BVN6
   prot-pool → prot-A0A8B4BVN6  (unknownCompartment3)
   Genes: SAMN02745208_02264

579. usage_prot_A0A8B4BVN8
   prot-pool → prot-A0A8B4BVN8  (unknownCompartment3)
   Genes: SAMN02745208_02114

580. usage_prot_A0A8B4BVN9
   prot-pool → prot-A0A8B4BVN9  (unknownCompartment3)
   Genes: SAMN02745208_02225

581. usage_prot_A0A8B4BVP1
   prot-pool → prot-A0A8B4BVP1  (unknownCompartment3)
   Genes: SAMN02745208_02235

582. usage_prot_A0A8B4BVP4
   prot-pool → prot-A0A8B4BVP4  (unknownCompartment3)
   Genes: SAMN02745208_02295

583. usage_prot_A0A8B4BVP8
   prot-pool → prot-A0A8B4BVP8  (unknownCompartment3)
   Genes: SAMN02745208_02109

584. usage_prot_A0A8B4BVQ1
   prot-pool → prot-A0A8B4BVQ1  (unknownCompartment3)
   Genes: SAMN02745208_01996

585. usage_prot_A0A8B4BVQ9
   prot-pool → prot-A0A8B4BVQ9  (unknownCompartment3)
   Genes: SAMN02745208_02255

586. usage_prot_A0A8B4BVR1
   prot-pool → prot-A0A8B4BVR1  (unknownCompartment3)
   Genes: SAMN02745208_02006

587. usage_prot_A0A8B4BVR5
   prot-pool → prot-A0A8B4BVR5  (unknownCompartment3)
   Genes: SAMN02745208_02174

588. usage_prot_A0A8B4BVS6
   prot-pool → prot-A0A8B4BVS6  (unknownCompartment3)
   Genes: SAMN02745208_02325

589. usage_prot_A0A8B4BVS9
   prot-pool → prot-A0A8B4BVS9  (unknownCompartment3)
   Genes: SAMN02745208_01753

590. usage_prot_A0A8B4BVT1
   prot-pool → prot-A0A8B4BVT1  (unknownCompartment3)
   Genes: SAMN02745208_02297

591. usage_prot_A0A8B4BVT4
   prot-pool → prot-A0A8B4BVT4  (unknownCompartment3)
   Genes: SAMN02745208_01137

592. usage_prot_A0A8B4BVT7
   prot-pool → prot-A0A8B4BVT7  (unknownCompartment3)
   Genes: SAMN02745208_01469

593. usage_prot_A0A8B4BVT9
   prot-pool → prot-A0A8B4BVT9  (unknownCompartment3)
   Genes: SAMN02745208_01449

594. usage_prot_A0A8B4BVU1
   prot-pool → prot-A0A8B4BVU1  (unknownCompartment3)
   Genes: SAMN02745208_02036

595. usage_prot_A0A8B4BVU2
   prot-pool → prot-A0A8B4BVU2  (unknownCompartment3)
   Genes: SAMN02745208_01147

596. usage_prot_A0A8B4BVV4
   prot-pool → prot-A0A8B4BVV4  (unknownCompartment3)
   Genes: SAMN02745208_01471

597. usage_prot_A0A8B4BVV5
   prot-pool → prot-A0A8B4BVV5  (unknownCompartment3)
   Genes: SAMN02745208_02162

598. usage_prot_A0A8B4BVW6
   prot-pool → prot-A0A8B4BVW6  (unknownCompartment3)
   Genes: SAMN02745208_01499

599. usage_prot_A0A8B4BVW7
   prot-pool → prot-A0A8B4BVW7  (unknownCompartment3)
   Genes: SAMN02745208_02172

600. usage_prot_A0A8B4BVX0
   prot-pool → prot-A0A8B4BVX0  (unknownCompartment3)
   Genes: SAMN02745208_01180

601. T0013 (T0013_EXP_1)
   Guanine [extracellular] + H+ [extracellular] + 0.269636 prot-A0A8B4BVX0 [unknownCompartment3] → Guanine [cytoplasm] + H+ [cytoplasm]
   Genes: SAMN02745208_01180

602. T0018 (T0018_EXP_1)
   H+ [extracellular] + Hypoxanthine [extracellular] + 0.269636 prot-A0A8B4BVX0 [unknownCompartment3] → H+ [cytoplasm] + Hypoxanthine [cytoplasm]
   Genes: SAMN02745208_01180